AGORA2 Staphylococcus aureus subsp aureus CIG1500: Peptide metabolism
Organism: Staphylococcus aureus subsp aureus CIG1500
18 reactions and 3 genes.

1. Hydrolysis of L-alanyl-L-aspartate, EC 3.4.11.23
   L-alanyl-L-aspartate + H2O <-> L-alanine + L-aspartate  (cytosol)
   Genes: DH58_RS13345 or DH58_RS04080 or DH58_RS16305
   MetaNetX MNXR63966

2. Hydrolysis of L-alanyl-L-glutamine, EC 3.4.11.23
   L-alanyl-L-glutamine + H2O <-> L-alanine + L-glutamine  (cytosol)
   Genes: DH58_RS13345 or DH58_RS04080 or DH58_RS16305
   MetaNetX MNXR63967

3. Hydrolysis of L-alanyl-L-glutamate, EC 3.4.11.23
   L-alanyl-L-glutamate + H2O <-> L-alanine + L-glutamate  (cytosol)
   Genes: DH58_RS13345 or DH58_RS04080 or DH58_RS16305
   MetaNetX MNXR46338

4. Hydrolysis of L-alanylglycine, EC 3.4.11.23
   L-alanylglycine + H2O <-> L-alanine + Glycine  (cytosol)
   Genes: DH58_RS13345 or DH58_RS04080 or DH58_RS16305
   MetaNetX MNXR63968

5. Hydrolysis of L-alanyl-L-histidine, EC 3.4.11.23
   L-alanyl-L-histidine + H2O <-> L-alanine + L-histidine  (cytosol)
   Genes: DH58_RS13345 or DH58_RS04080 or DH58_RS16305
   MetaNetX MNXR63969

6. Hydrolysis of L-alanyl-L-leucine, EC 3.4.11.23
   L-alanyl-L-leucine + H2O <-> L-alanine + L-leucine  (cytosol)
   Genes: DH58_RS13345 or DH58_RS04080 or DH58_RS16305
   MetaNetX MNXR14387

7. Hydrolysis of L-alanyl-L-threonine, EC 3.4.11.23
   L-alanyl-L-threonine + H2O <-> L-alanine + L-threonine  (cytosol)
   Genes: DH58_RS13345 or DH58_RS04080 or DH58_RS16305
   MetaNetX MNXR80879

8. Hydrolysis of L-methionyl-L-alanine, EC 3.4.11.23
   H2O + L-methionyl-L-alanine <-> L-alanine + L-methionine  (cytosol)
   Genes: DH58_RS13345 or DH58_RS04080 or DH58_RS16305
   MetaNetX MNXR80876

9. Hydrolysis of Glycyl-L-methionine, EC 3.4.11.23
   Glycyl-L-methionine + H2O <-> Glycine + L-methionine  (cytosol)
   Genes: DH58_RS13345 or DH58_RS04080 or DH58_RS16305
   MetaNetX MNXR63965

10. Hydrolysis of Glycyl-L-asparagine, EC 3.4.11.23
   Glycyl-L-asparagine + H2O <-> L-asparagine + Glycine  (cytosol)
   Genes: DH58_RS13345 or DH58_RS04080 or DH58_RS16305
   MetaNetX MNXR63971

11. Hydrolysis of Glycyl-L-aspartate, EC 3.4.11.23
   Glycyl-L-aspartate + H2O <-> L-aspartate + Glycine  (cytosol)
   Genes: DH58_RS13345 or DH58_RS04080 or DH58_RS16305
   MetaNetX MNXR63975

12. Hydrolysis of Glycyl-L-glutamine, EC 3.4.11.23
   Glycyl-L-glutamine + H2O <-> L-glutamine + Glycine  (cytosol)
   Genes: DH58_RS13345 or DH58_RS04080 or DH58_RS16305
   MetaNetX MNXR63972

13. Hydrolysis of Glycyl-L-glutamate, EC 3.4.11.23
   Glycyl-L-glutamate + H2O <-> L-glutamate + Glycine  (cytosol)
   Genes: DH58_RS13345 or DH58_RS04080 or DH58_RS16305
   MetaNetX MNXR63973

14. Hydrolysis of Glycylleucine, EC 3.4.11.2
   Glycylleucine + H2O <-> Glycine + L-leucine  (cytosol)
   Genes: DH58_RS13345 or DH58_RS04080 or DH58_RS16305
   MetaNetX MNXR100349

15. Hydrolysis of Glycylphenylalanine, EC 3.4.11.2
   Glycylphenylalanine + H2O <-> Glycine + L-phenylalanine  (cytosol)
   Genes: DH58_RS13345 or DH58_RS04080 or DH58_RS16305
   MetaNetX MNXR100357

16. Hydrolysis of Prolylglycine, EC 3.4.13.18
   Glycylproline + H2O <-> Glycine + L-proline  (cytosol)
   Genes: DH58_RS13345 or DH58_RS04080 or DH58_RS16305
   MetaNetX MNXR100360

17. Hydrolysis of Glycyl-L-tyrosine, EC 3.4.11.23
   Glycyl-L-tyrosine + H2O <-> Glycine + L-tyrosine  (cytosol)
   Genes: DH58_RS13345 or DH58_RS04080 or DH58_RS16305
   MetaNetX MNXR29607

18. Gly-Cys aminopeptidase
   Gly-Cys + H2O -> L-cysteine + Glycine  (cytosol)
   Genes: DH58_RS13345 or DH58_RS04080 or DH58_RS16305
   MetaNetX MNXR29604